Purine synthesis in Escherichia coli P0299917 7
Subsystem of AGORA2 Escherichia coli P0299917 7, a genome-scale metabolic model of Escherichia coli P0299917 7, version 2.01. It holds 13 reactions and 12 genes.

1. adenylsuccinate lyase, EC 4.3.2.2
   N6-(1,2-Dicarboxyethyl)-AMP ⇌ AMP + Fumarate  (cytosol)
   Genes: ECP02999177_RS06780
   Rhea 16856; KEGG R01083; MetaNetX MNXR95493

2. adenylosuccinate lyase, EC 4.3.2.2
   (S)-2-[5-Amino-1-(5-phospho-D-ribosyl)imidazole-4-carboxamido]succinate ⇌ 5-Amino-1-(5-Phospho-D-ribosyl)imidazole-4-carboxamide + Fumarate  (cytosol)
   Genes: ECP02999177_RS06780
   MetaNetX MNXR95494

3. Phosphoribosylaminoimidazolecarboxamide Formyltransferase, EC 2.1.2.3
   10-Formyltetrahydrofolate + 5-Amino-1-(5-Phospho-D-ribosyl)imidazole-4-carboxamide ⇌ 5-Formamido-1-(5-phospho-D-ribosyl)imidazole-4-carboxamide + 5,6,7,8-Tetrahydrofolate  (cytosol)
   Genes: 1116053.3.3628_12.peg
   Rhea 22195; KEGG R04560; MetaNetX MNXR95639

4. IMP Cyclohydrolase, EC 2.1.2.3, 3.5.4.10
   H2O + IMP ⇌ 5-Formamido-1-(5-phospho-D-ribosyl)imidazole-4-carboxamide  (cytosol)
   Genes: 1116053.3.3628_12.peg
   Rhea 18448; KEGG R01127; MetaNetX MNXR100783

5. Glutamine Phosphoribosyldiphosphate Amidotransferase, EC 2.4.2.14
   L-glutamine + H2O + 5-Phospho-alpha-D-ribose 1-diphosphate → L-glutamate + Diphosphate + 5-Phospho-beta-D-ribosylamine  (cytosol)
   Genes: 1116053.3.2591.peg
   Rhea 14908; KEGG R01072; MetaNetX MNXR100287

6. phosphoribosylglycinamide synthetase, EC 6.3.4.13
   ATP + Glycine + 5-Phospho-beta-D-ribosylamine → ADP + N1-(5-Phospho-D-ribosyl)glycinamide + H+ + phosphate  (cytosol)
   Genes: 1116053.3.3629.peg
   MetaNetX MNXR69784

7. phosphoribosylglycinamide formyltransferase, irreversible, EC 2.1.2.2
   10-Formyltetrahydrofolate + N1-(5-Phospho-D-ribosyl)glycinamide → N2-Formyl-N1-(5-phospho-D-ribosyl)glycinamide + H+ + 5,6,7,8-Tetrahydrofolate  (cytosol)
   Genes: 1116053.3.2124_4.peg or 1116053.3.2763_3.peg
   MetaNetX MNXR2551

8. Phosphoribosylformylglycinamidine Synthase, EC 6.3.5.3
   ATP + N2-Formyl-N1-(5-phospho-D-ribosyl)glycinamide + L-glutamine + H2O → ADP + 2-(Formamido)-N1-(5-phospho-D-ribosyl)acetamidine + L-glutamate + H+ + phosphate  (cytosol)
   Genes: 1116053.3.2825_5_6.peg or 1116053.3.2825_5_6.peg
   MetaNetX MNXR103165

9. phosphoribosylaminoimidazole synthase, EC 6.3.3.1
   ATP + 2-(Formamido)-N1-(5-phospho-D-ribosyl)acetamidine → ADP + 5-amino-1-(5-phospho-D-ribosyl)imidazole + 2 H+ + phosphate  (cytosol)
   Genes: 1116053.3.2762_8.peg
   MetaNetX MNXR103157

10. Phosphoribosylaminoimidazole carboxylase, EC 4.1.1.21
   5-amino-1-(5-phospho-D-ribosyl)imidazole + ATP + Bicarbonate → 5-amino-1-(5-phospho-D-ribosyl)imidazole-4-carboxylate + ADP + H+ + phosphate  (cytosol)
   Genes: 1116053.3.570_9.peg
   MetaNetX MNXR79878

11. phosphoribosylaminoimidazolesuccinocarboxamide synthase, EC 6.3.2.6
   5-amino-1-(5-phospho-D-ribosyl)imidazole-4-carboxylate + L-aspartate + ATP → (S)-2-[5-Amino-1-(5-phospho-D-ribosyl)imidazole-4-carboxamido]succinate + ADP + H+ + phosphate  (cytosol)
   Genes: 1116053.3.2735_10.peg
   MetaNetX MNXR103158

12. GAR transformylase-T, EC 2.1.2.-
   ATP + Formate + N1-(5-Phospho-D-ribosyl)glycinamide → ADP + N2-Formyl-N1-(5-phospho-D-ribosyl)glycinamide + H+ + phosphate  (cytosol)
   Genes: ECP02999177_RS10780
   MetaNetX MNXR2552

13. Insosine Kinase, EC 2.7.1.73
   ATP + Inosine → ADP + H+ + IMP  (cytosol)
   Genes: ECP02999177_RS02635
   Rhea 21143; KEGG R01131; MetaNetX MNXR100845